# Cardiolipin Biosynthesis CL(i-14:0/16:0/17:0/i-24:0) (PW321285)

Organism: Mus musculus
Category: Metabolic
Propagated by homology from PW237423

## Reactions among these elements
1. Dihydroxyacetone phosphate + NADH => Glycerol 3-phosphate + NAD; catalyst: Glycerol-3-phosphate dehydrogenase [NAD(+)], cytoplasmic (Gpd1)
2. Isotetradecanoyl-CoA + Glycerol 3-phosphate => Coenzyme A + LysoPA(i-14:0/0:0); catalyst: Glycerol-3-phosphate acyltransferase

## Proteins
Glycerol-3-phosphate dehydrogenase [NAD(+)], cytoplasmic (Gpd1, P13707); Glycerol-3-phosphate dehydrogenase [NAD(+)], cytoplasmic (Gpd1, Q5DTS5); 1-Acyl-sn-glycerol-3-phosphate acyltransferase epsilon (Agpat5, Q9D1E8); 1-acyl-sn-glycerol-3-phosphate acyltransferase epsilon (Agpat5, Q8CGN6); Phosphatidate cytidylyltransferase 2 (Cds2, Q99L43); Phosphatidate cytidylyltransferase 2 (Cds2, Q6NSU1); CDP-diacylglycerol--glycerol-3-phosphate 3-phosphatidyltransferase, mitochondrial (Pgs1, Q8BHF7); CDP-diacylglycerol--glycerol-3-phosphate 3-phosphatidyltransferase, mitochondrial (Pgs1, Q8R4R7); Phosphatidylglycerophosphatase and protein-tyrosine phosphatase 1 (Ptpmt1, Q66GT5); Phosphatidylglycerophosphatase and protein-tyrosine phosphatase 1 (Ptpmt1, Q9D622); Glycerol-3-phosphate acyltransferase; Cardiolipin synthase

## Genes in the diagram
Gpam, Crls1

## Metabolites
Coenzyme A; Cytidine monophosphate; Cytidine triphosphate; Dihydroxyacetone phosphate; Glycerol 3-phosphate; Hydrogen Ion; Isotetradecanoyl-CoA; LysoPA(i-14:0/0:0); NAD; NADH; PG(16:0/16:0); Phosphate; Pyrophosphate; Water

## Description
Cardiolipin (CL) is an important component of the inner mitochondrial membrane where it constitutes about 20% of the total lipid composition. It is essential for the optimal function of numerous enzymes that are involved in mitochondrial energy metabolism (Wikipedia). Cardiolipin biosynthesis occurs mainly in the mitochondria, but there also exists an alternative synthesis route for CDP-diacylglycerol that takes place in the endoplasmic reticulum. This second route may supplement this pathway. All membrane-localized enzymes are coloured dark green in the image. First, dihydroxyacetone phosphate (or glycerone phosphate) from glycolysis is used by the cytosolic enzyme glycerol-3-phosphate dehydrogenase [NAD(+)] to synthesize sn-glycerol 3-phosphate. Second, the mitochondrial outer membrane enzyme glycerol-3-phosphate acyltransferase esterifies an acyl-group to the sn-1 position of sn-glycerol 3-phosphate to form 1-acyl-sn-glycerol 3-phosphate (lysophosphatidic acid or LPA). Third, the enzyme 1-acyl-sn-glycerol-3-phosphate acyltransferase converts LPA into phosphatidic acid (PA or 1,2-diacyl-sn-glycerol 3-phosphate) by esterifying an acyl-group to the sn-2 position of the glycerol backbone. PA is then transferred to the inner mitochondrial membrane to continue cardiolipin synthesis. Fourth, magnesium-dependent phosphatidate cytidylyltransferase catalyzes the conversion of PA into CDP-diacylglycerol. Fifth, CDP-diacylglycerol--glycerol-3-phosphate 3-phosphatidyltransferase synthesizes phosphatidylglycerophosphate (PGP). Sixth, phosphatidylglycerophosphatase and protein-tyrosine phosphatase dephosphorylates PGP to form phosphatidylglycerol (PG). Last, cardiolipin synthase catalyzes the synthesis of cardiolipin by transferring a phosphatidyl group from a second CDP-diacylglycerol to PG. It requires a divalent metal cation cofactor.